reductive TCA cycle I in an organism or community that the file does not name
Subsystem of filtered-Reactions.tbl (DriesClose/Validation-PaRMMoSaHN), a genome-scale metabolic model of an organism or community that the file does not name. It holds 11 reactions and 7 genes.

1. (S)-malate hydro-lyase (fumarate-forming) (rxn00799_c0), EC 4.2.1.2
   L-Malate ⇌ H2O + Fumarate  (cytosol)
   Genes: BCPNCO_01520 or BCPNCO_08550
   KEGG R01082; MetaNetX MNXR99705

2. citrate hydroxymutase (rxn00973_c0), EC 4.2.1.3, 4.2.1.4
   Citrate ⇌ Isocitrate  (cytosol)
   Genes: BCPNCO_05140 or BCPNCO_16185
   KEGG R01324; MetaNetX MNXR95384

3. isocitrate hydro-lyase (cis-aconitate-forming) (rxn01388_c0), EC 4.2.1.3, 4.2.1.4
   Isocitrate ⇌ H2O + cis-Aconitate  (cytosol)
   Genes: BCPNCO_05140 or BCPNCO_16185
   KEGG R01900; MetaNetX MNXR95387

4. citrate hydro-lyase (cis-aconitate-forming) (rxn00974_c0), EC 4.2.1.3, 4.2.1.4
   Citrate ⇌ H2O + cis-Aconitate  (cytosol)
   Genes: BCPNCO_05140 or BCPNCO_16185
   KEGG R01325; MetaNetX MNXR95386

5. isocitrate hydro-lyase (cis-aconitate-forming) (rxn15280_c0), EC 4.2.1.3, 4.2.1.4
   D-threo-Isocitric acid ⇌ H2O + cis-Aconitate  (cytosol)
   Genes: BCPNCO_05140 or BCPNCO_16185

6. isocitrate hydro-lyase (cis-aconitate-forming) (rxn15281_c0), EC 4.2.1.3, 4.2.1.4
   D-erythro-Isocitric acid ⇌ H2O + cis-Aconitate  (cytosol)
   Genes: BCPNCO_05140 or BCPNCO_16185

7. pyruvate ferredoxin oxidoreductase (rxn05938_c0), EC 1.2.7.1
   H+ + CO2 + Acetyl-CoA + 2 Reducedferredoxin ⇌ Pyruvate + CoA + 2 Oxidizedferredoxin  (cytosol)
   Genes: BCPNCO_11425 or BCPNCO_12770

8. Pyruvate:carbon-dioxide ligase (ADP-forming) (rxn00250_c0), EC 6.4.1.1
   Pyruvate + ATP + H2CO3 → Phosphate + H+ + ADP + Oxaloacetate  (cytosol)
   Genes: BCPNCO_13535
   KEGG R00344; MetaNetX MNXR102391

9. 2-oxoglutarate synthase (rxn31312_c0), EC 1.2.7.3, 1.2.7.9
   H+ + CO2 + Succinyl-CoA + 2 Reducedferredoxin ⇌ 2-Oxoglutarate + CoA + 2 Oxidizedferredoxin  (cytosol)

10. citrate hydroxymutase (rxn15171_c0), EC 4.2.1.3, 4.2.1.4
   Citrate ⇌ D-threo-Isocitric acid  (cytosol)
   Genes: BCPNCO_05140 or BCPNCO_16185

11. citrate hydroxymutase (rxn15172_c0), EC 4.2.1.3, 4.2.1.4
   Citrate ⇌ D-erythro-Isocitric acid  (cytosol)
   Genes: BCPNCO_05140 or BCPNCO_16185